A KEGG organism pathway
Organism: Nocardioides sp. Arc9.136 (Prokaryotes > Bacteria > Actinomycetota > Nocardioides)
Projected from a reference pathway through KEGG orthologs, so not all of it need apply to this organism.
Only part of this genome's gene assignments is listed here.

Genes
  ligA (OSR43_06695): DNA ligase (NAD+) [K01972; EC 6.5.1.2]
  dnaB (OSR43_21145): replicative DNA helicase [K02314; EC 5.6.2.3]
  dnaG (OSR43_14280): DNA primase [K02316; EC 2.7.7.101]
  polA (OSR43_08445): DNA polymerase I [K02335; EC 2.7.7.7]
  dnaE (OSR43_08235): DNA polymerase III subunit alpha [K02337; EC 2.7.7.7]
  dnaN (OSR43_00020): DNA polymerase III subunit beta [K02338; EC 2.7.7.7]
  holA (OSR43_14625): DNA polymerase III subunit delta [K02340; EC 2.7.7.7]
  rnhA (OSR43_17420): ribonuclease HI [K03469; EC 3.1.26.4]

This pathway is DNA replication - Nocardioides sp. Arc9.136.
KEGG pathway nocr03030
Class: Genetic Information Processing > Replication and repair

A complex network of interacting proteins and enzymes is required for DNA replication. Generally, DNA replication follows a multistep enzymatic pathway. At the DNA replication fork, a DNA helicase (DnaB or MCM complex) precedes the DNA synthetic machinery and unwinds the duplex parental DNA in cooperation with the SSB or RPA. On the leading strand, replication occurs continuously in a 5 to 3 direction, whereas on the lagging strand, DNA replication occurs discontinuously by synthesis and joining of short Okazaki fragments. In prokaryotes, the leading strand replication apparatus consists of a DNA polymerase (pol III core), a sliding clamp (beta), and a clamp loader (gamma delta complex). The DNA primase (DnaG) is needed to form RNA primers. Normally, during replication of the lagging-strand DNA template, an RNA primer is removed either by an RNase H or by the 5 to 3 exonuclease activity of DNA pol I, and the DNA ligase joins the Okazaki fragments. In eukaryotes, three DNA polymerases (alpha, delta, and epsilon) have been identified. DNA primase forms a permanent complex with DNA polymerase alpha. PCNA and RFC function as a clamp and a clamp loader. FEN 1 and RNase H1 remove the RNA from the Okazaki fragments and DNA ligase I joins the DNA.
